MEint10152Balanced (celawson87/reverseEcology): Branched-Chain Amino Acid Biosynthesis
Organism: an organism or community that the file does not name
3 reactions and 2 genes.

1. L-threonine ammonia-lyase (rxn00737), EC 4.3.1.19
   L-Threonine -> NH3 + 2-Oxobutyrate  (cytoplasm)
   Genes: kb|g.236126.CDS.1307

2. 2,3-Dihydroxy-3-methylbutanoate hydro-lyase (rxn00898), EC 4.2.1.9
   2,3-Dihydroxy-isovalerate -> H2O + 3-Methyl-2-oxobutanoate  (cytoplasm)
   Genes: kb|g.236126.CDS.1374

3. (R)-2,3-Dihydroxy-3-methylpentanoate hydro-lyase (rxn03437), EC 4.2.1.9
   2,3-Dihydroxy-3-methylvalerate -> H2O + 3MOP  (cytoplasm)
   Genes: kb|g.236126.CDS.1374